1496.3077.PATRIC.KEGGprot.bhi (csbl/cdifficile_diet_interactions): Glyoxylate and dicarboxylate metabolism
Organism: an organism or community that the file does not name
9 reactions and 18 genes.
The model file names no subsystems; reactions are grouped by the subsystem or pathway that their identifiers have in BiGG, VMH, KEGG or MetaCyc, so a group may be only a fragment of its pathway.
Gene identifiers with a prefix, such as cdf:CD630_07230, appear to be sequence matches in KEGG and can belong to other species.

1. Aminomethyltransferase (rxn19763_c), EC 1.4.4.2, 1.8.1.4, 2.1.2.10
   NAD + Glycine + Tetrahydrofolate <-> NADH + CO2 + NH3 + 5-10-Methylenetetrahydrofolate  (cytosol)
   Genes: cdf:CD630_07230 or cdc:CD196_1581 or dsl:Dacsa_3563 or cdc:CD196_1580 or cdc:CD196_0040 or cdf:CD630_07290

2. (R)-Glycerate:NADP+ oxidoreductase (rxn01281_c), EC 1.1.1.60
   Glycerate + NADP <-> Tartronate semialdehyde + NADPH + H+  (cytosol)
   Genes: cdc:CD196_2655

3. 2-Hydroxy-3-Oxopropionate Reductase (rxn34233_c), EC 1.1.1.60
   NAD + Glycerate <-> NADH + H+ + Tartronate semialdehyde  (cytosol)
   Genes: cdc:CD196_2655

4. Phosphoglycolate Phosphatase, Glyoxysomal (rxn35247_c), EC 3.1.3.18
   2-Phosphoglycolate + H2O -> Phosphate + Glycolate  (cytosol)
   Genes: cdc:CD196_2412 or cdc:CD196_3397

5. (S)-2-Hydroxy-Acid Oxidase (rxn34231_c), EC 1.1.3.15
   Glycolate + O2 -> Glyoxalate + H2O2  (cytosol)
   Genes: cdf:CD630_11730 or bts:Btus_1991

6. 2-Keto-4-Hydroxyglutaric Aldolase (rxn18964_c), EC 4.1.3.16, 4.1.3.42
   4-Hydroxy-2-oxoglutarate <-> Pyruvate + Glyoxalate  (cytosol)
   Genes: cdc:CD196_3441

7. Oxalate Decarboxylase (rxn34248_c), EC 4.1.1.2
   Oxalate + H+ -> CO2 + Formate  (cytosol)
   Genes: bbar:RHAL1_03023

8. Nad+ Oxidoreductase (rxn33328_c), EC 1.17.1.9, 1.2.1.2
   NAD + Formate -> NADH + CO2  (cytosol)
   Genes: tos:Theos_1375 or colw:A3Q33_18170 or laqu:R2C4_16760 or pab:PAB2442

9. CAT (rxn31381_c), EC 1.11.1.21, 1.11.1.6
   2 H2O2 -> 2 H2O + O2  (cytosol)
   Genes: rsa:RSal33209_0845